AGORA2 Parabacteroides goldsteinii ERR2230163: Pyrimidine synthesis
Organism: Parabacteroides goldsteinii ERR2230163
12 reactions and 19 genes.
Reactions are grouped by the subsystem they have in other AGORA2 strains.

1. Carbamoyl-Phosphate Synthase (Glutamine-Hydrolysing), EC 6.3.5.5
   2 ATP + L-glutamine + H2O + Bicarbonate -> 2 ADP + Carbamoyl phosphate + L-glutamate + 2 H+ + phosphate  (cytoplasm)
   Genes: ERR2230163.contigs.RAST.CDS.1276 and (ERR2230163.contigs.RAST.CDS.91 or ERR2230163.contigs.RAST.CDS.1277)

2. aspartate carbamoyltransferase, EC 2.1.3.2
   L-aspartate + Carbamoyl phosphate -> N-Carbamoyl-L-aspartate + H+ + phosphate  (cytoplasm)
   Genes: ERR2230163.contigs.RAST.CDS.1057 or ERR2230163.contigs.RAST.CDS.1058

3. Dihydroorotase, EC 3.5.2.3
   (S)-dihydroorotate + H2O <-> N-Carbamoyl-L-aspartate + H+  (cytoplasm)
   Genes: ERR2230163.contigs.RAST.CDS.272

4. CTP Synthase (Glutamine), EC 6.3.4.2
   ATP + L-glutamine + H2O + UTP -> ADP + CTP + L-glutamate + 2 H+ + phosphate  (cytoplasm)
   Genes: ERR2230163.contigs.RAST.CDS.1963

5. dihydoorotic acid dehydrogenase (quinone8), EC 1.3.5.2
   (S)-dihydroorotate + Ubiquinone-8 -> Orotate + Ubiquinol-8  (cytoplasm)
   Genes: (ERR2230163.contigs.RAST.CDS.5258 and ERR2230163.contigs.RAST.CDS.5257) or ERR2230163.contigs.RAST.CDS.4297

6. Orotidine-5-phosphate pyrophosphate phosphoribosyltransferase, EC 2.4.2.10
   Orotate + 5-Phospho-alpha-D-ribose 1-diphosphate -> Orotidine 5-phosphate + Diphosphate  (cytoplasm)
   Genes: ERR2230163.contigs.RAST.CDS.3781

7. Orotidine-5-Phosphate Decarboxylase, EC 4.1.1.23
   H+ + Orotidine 5-phosphate -> CO2 + UMP  (cytoplasm)
   Genes: ERR2230163.contigs.RAST.CDS.2593

8. dihydroorotic acid (menaquinone-8), EC 1.3.5.2
   (S)-dihydroorotate + Menaquinone 8 -> Menaquinol 8 + Orotate  (cytoplasm)
   Genes: (ERR2230163.contigs.RAST.CDS.5258 and ERR2230163.contigs.RAST.CDS.5257) or ERR2230163.contigs.RAST.CDS.4297

9. Uridine Kinase (ATP:Uridine), EC 2.7.1.213, 2.7.1.48
   ATP + Uridine -> ADP + H+ + UMP  (cytoplasm)
   Genes: ERR2230163.contigs.RAST.CDS.4876

10. uridine kinase (GTP:Uridine), EC 2.7.1.48
   GTP + Uridine -> GDP + H+ + UMP  (cytoplasm)
   Genes: ERR2230163.contigs.RAST.CDS.4876

11. uridine kinase (ITP:Uridine), EC 2.7.1.48
   ITP(3-) + Uridine -> H+ + IDP(3-) + UMP  (cytoplasm)
   Genes: ERR2230163.contigs.RAST.CDS.4876

12. yUMP synthetase, EC 4.2.1.70
   alpha-D-Ribose 5-phosphate + uracil <-> H2O + Pseudouridine 5-phosphate  (cytoplasm)
   Genes: (ERR2230163.contigs.RAST.CDS.4236 and ERR2230163.contigs.RAST.CDS.447) or (ERR2230163.contigs.RAST.CDS.4665 and unknown gene and ERR2230163.contigs.RAST.CDS.3612 and unknown gene and ERR2230163.contigs.RAST.CDS.3736 and ERR2230163.contigs.RAST.CDS.2622)